A KEGG organism pathway
Organism: Staphylococcus aureus subsp. aureus ED133 (Prokaryotes > Bacteria > Bacilli > Staphylococcus)
The steps and any description are KEGG's general ones. This genome's genes are matched to them by orthology.

Reactions
  Catechol => 2-Hydroxymuconate semialdehyde. Catechol + Oxygen <=> 2-Hydroxymuconate semialdehyde (R00816, EC 1.13.11.2). Catalysed by catechol 2,3-dioxygenase: SAOV_1195, SAOV_2566.
  3-Oxoadipyl-CoA => Succinyl-CoA + Acetyl-CoA. Succinyl-CoA + Acetyl-CoA <=> CoA + 3-Oxoadipyl-CoA (R00829, EC 2.3.1.16). Catalysed by acetyl-CoA acyltransferase: SAOV_0168.
  3-Hydroxypimeloyl-CoA => 3-Oxopimeloyl-CoA. 3-Hydroxypimeloyl-CoA + NAD+ <=> 3-Oxopimeloyl-CoA + NADH + H+ (R05305, EC 1.1.1.35). Catalysed by 3-hydroxyacyl-CoA dehydrogenase: SAOV_0169.
  3-Oxopimeloyl-CoA => Glutaryl-CoA. 3-Oxopimeloyl-CoA + CoA <=> Glutaryl-CoA + Acetyl-CoA (R05586, EC 2.3.1.16). Catalysed by acetyl-CoA acyltransferase: SAOV_0168.
  Glutaryl-CoA => Crotonoyl-CoA. Glutaryl-CoA + Electron-transferring flavoprotein <=> Crotonoyl-CoA + Reduced electron-transferring flavoprotein + CO2 (R02488, EC 1.3.8.6). Catalysed by glutaryl-CoA dehydrogenase: SAOV_0170.
  Acetoacetyl-CoA => Acetyl-CoA. 2 Acetyl-CoA <=> CoA + Acetoacetyl-CoA (R00238, EC 2.3.1.16, 2.3.1.9). Catalysed by acetyl-CoA C-acetyltransferase: SAOV_0378, SAOV_0610; acetyl-CoA acyltransferase: SAOV_0168.
  3-Sulfocatechol => 2-Hydroxymuconate. 3-Sulfocatechol + Oxygen + H2O <=> 2-Hydroxymuconate + Sulfite (R07795, EC 1.13.11.2). Catalysed by catechol 2,3-dioxygenase: SAOV_1195, SAOV_2566.

The pathway described above: Benzoate degradation - Staphylococcus aureus subsp. aureus ED133
KEGG pathway sue00362
Class: Metabolism > Xenobiotics biodegradation and metabolism
